One subsystem of AGORA2 Salmonella enterica subsp enterica serovar Dublin str HWS51, a genome-scale metabolic model of Salmonella enterica subsp enterica serovar Dublin str HWS51, version 2.01: 3 reactions and 1 gene.

1. Myo-Inositol 1-Phosphatase, EC 3.1.3.25
   H2O + 1D-myo-inositol 1-phosphate(2-) -> myo-inositol + phosphate  (cytosol)
   Genes: BWD35_RS06405

2. Myo-Inositol 3-Phosphatase, EC 3.1.3.25
   H2O + 1D-myo-inositol 3-phosphate(2-) -> myo-inositol + phosphate  (cytosol)
   Genes: BWD35_RS06405

3. Myo-Inositol 4-Phosphatase, EC 3.1.3.25
   H2O + 1D-myo-inositol 4-phosphate(2-) -> myo-inositol + phosphate  (cytosol)
   Genes: BWD35_RS06405

Subsystem: Inositol phosphate metabolism